KBase model GCF_000012865.1: D-Glutamine and D-glutamate metabolism
Organism: Carboxydothermus hydrogenoformans Z-2901
3 reactions and 3 genes.
The model file names no subsystems; reactions are grouped by the subsystem or pathway that their identifiers have in BiGG, VMH, KEGG or MetaCyc, so a group may be only a fragment of its pathway.

reaction | equation | compartment | EC | gene rule | PMID
UDP-N-acetylmuramate:L-alanine ligase (ADP-forming) | ATP + L-Alanine + UDP-MurNAc → ADP + Phosphate + H+ + UDP-N-acetylmuramoyl-L-alanine | cytosol | 6.3.2.8 | CHY_RS09635 | -
UDP-N-acetylmuramoyl-L-alanine:D-glutamate ligase(ADP-forming) | ATP + D-Glutamate + UDP-N-acetylmuramoyl-L-alanine → ADP + Phosphate + H+ + UDP-N-acetylmuramoyl-L-alanyl-D-glutamate | cytosol | 6.3.2.9 | CHY_RS09650 | -
glutamate racemase | L-Glutamate ⇌ D-Glutamate | cytosol | 5.1.1.3 | CHY_RS01370 | -

Genes: CHY_RS09635, CHY_RS09650, CHY_RS01370